A KEGG organism pathway
Organism: Paramisgurnus dabryanus (large-scale loach) (Eukaryotes > Animals > Fishes > Cypriniformes)
Projected from a reference pathway through KEGG orthologs, so not all of it need apply to this organism.

Reactions
Sulfate => Adenylyl sulfate. ATP + Sulfate <=> Diphosphate + Adenylyl sulfate (R00529, EC 2.7.7.4). Catalysed by 3'-phosphoadenosine 5'-phosphosulfate synthase: papss2b (135720437), 135727231, papss2a (135737410), papss1 (135785797).
Adenylyl sulfate => 3'-Phosphoadenylyl sulfate. ATP + Adenylyl sulfate <=> ADP + 3'-Phosphoadenylyl sulfate (R00509, EC 2.7.1.25). Catalysed by 3'-phosphoadenosine 5'-phosphosulfate synthase: papss2b, 135727231, papss2a, papss1.

This pathway is Sulfur cycle - Paramisgurnus dabryanus (large-scale loach).
KEGG pathway pdab01320
Class: Pathway map
